Benzoate degradation, Butanoate metabolism in an organism or community that the file does not name
Subsystem of Automatically generated from KEGG database (eljungqvist/eciGEL), a genome-scale metabolic model of an organism or community that the file does not name. It holds 4 reactions and 2 genes.

1. (S)-3-Hydroxybutanoyl-CoA:NADP+ oxidoreductase (R01976_EXP_1), EC 1.1.1.157
   NADP+ + (S)-3-Hydroxybutanoyl-CoA + 0.0209843 prot_AKU26653.1 => NADPH + H+ + Acetoacetyl-CoA  (cytosol)
   Genes: IB49_09530
   Note: Included by getKEGGModelForOrganism (using HMMs)

2. (S)-3-Hydroxybutanoyl-CoA:NADP+ oxidoreductase (reversible) (R01976_REV_EXP_1), EC 1.1.1.157
   NADPH + H+ + Acetoacetyl-CoA + 0.00623678 prot_AKU26653.1 => NADP+ + (S)-3-Hydroxybutanoyl-CoA  (cytosol)
   Genes: IB49_09530
   Note: Included by getKEGGModelForOrganism (using HMMs)

3. (S)-3-Hydroxybutanoyl-CoA:NADP+ oxidoreductase (R01976_EXP_2), EC 1.1.1.157
   NADP+ + (S)-3-Hydroxybutanoyl-CoA + 0.282501 prot_AKU27055.1 => NADPH + H+ + Acetoacetyl-CoA  (cytosol)
   Genes: IB49_12160
   Note: Included by getKEGGModelForOrganism (using HMMs)

4. (S)-3-Hydroxybutanoyl-CoA:NADP+ oxidoreductase (reversible) (R01976_REV_EXP_2), EC 1.1.1.157
   NADPH + H+ + Acetoacetyl-CoA + 0.092855 prot_AKU27055.1 => NADP+ + (S)-3-Hydroxybutanoyl-CoA  (cytosol)
   Genes: IB49_12160
   Note: Included by getKEGGModelForOrganism (using HMMs)